Fatty acid synthesis in Helicobacter pylori NQ4216
Subsystem of AGORA2 Helicobacter pylori NQ4216, a genome-scale metabolic model of Helicobacter pylori NQ4216, version 2.01. It holds 99 reactions and 6 genes.
Reactions are grouped by the subsystem they have in other AGORA2 strains.

- 2-methylpropionyl-ACP,isobutyryl-ACP + proton + Malonyl-[acyl-carrier protein] → 4-methyl-3-oxo-pentanoyl-ACP + acyl carrier protein + Carbon dioxide in the cytoplasm. 2-methylpropionyl-ACPmalonyl-[acyl-carrier-protein] C-acyltransferase (decarboxylating) (EC 2.3.1.41), encoded by AYS48_RS01930 and AYS48_RS04280.
- 4-methyl-3-oxo-pentanoyl-ACP + proton + Nicotinamide adenine dinucleotide phosphate - reduced ⇌ 4-methyl-3-hydroxy-pentanoyl-ACP + Nicotinamide adenine dinucleotide phosphate in the cytoplasm. 4-methyl-3-oxo-pentanoyl-ACPNADP+ oxidoreductase (EC 1.1.1.100), encoded by AYS48_RS04290 or AYS48_RS03075.
- 3-methylbutanoyl-ACP,isovaleryl-ACP + proton + Malonyl-[acyl-carrier protein] → 5-methyl-3-oxo-hexanoyl-ACP + acyl carrier protein + Carbon dioxide in the cytoplasm. 3-methylbutanoyl-ACPmalonyl-[acyl-carrier-protein] C-acyltransferase (decarboxylating) (EC 2.3.1.41), encoded by AYS48_RS01930 and AYS48_RS04280.
- 5-methyl-3-oxo-hexanoyl-ACP + proton + Nicotinamide adenine dinucleotide phosphate - reduced ⇌ 5-methyl-3-hydroxy-hexanoyl-ACP + Nicotinamide adenine dinucleotide phosphate in the cytoplasm. 5-methyl-3-oxo-hexanoyl-ACPNADP+ oxidoreductase (EC 1.1.1.100), encoded by AYS48_RS04290 or AYS48_RS03075.
- 5-methyl-3-hydroxy-hexanoyl-ACP → 5-methyl-trans-hex-2-enoyl-ACP + Water in the cytoplasm. 5-methyl-3-hydroxy-hexanoyl-ACP hydro-lyase (EC 4.2.1.59), no gene assigned.
- 5-methyl-trans-hex-2-enoyl-ACP + proton + Nicotinamide adenine dinucleotide - reduced → 5-methyl-hexanoyl-ACP + Nicotinamide adenine dinucleotide in the cytoplasm. 5-methyl-trans-hex-2-enoyl-ACPNAD+ oxidoreductase (A-specific) (EC 1.3.1.9), encoded by AYS48_RS01895.
- 5-methyl-hexanoyl-ACP + proton + Malonyl-[acyl-carrier protein] → 7-methyl-3-oxo-octanoyl-ACP + acyl carrier protein + Carbon dioxide in the cytoplasm. 5-methyl-hexanoyl-ACPmalonyl-[acyl-carrier-protein] C-acyltransferase (decarboxylating) (EC 2.3.1.41), encoded by AYS48_RS01930 and AYS48_RS04280.
- 7-methyl-3-oxo-octanoyl-ACP + proton + Nicotinamide adenine dinucleotide phosphate - reduced ⇌ 7-methyl-3-hydroxy-octanoyl-ACP + Nicotinamide adenine dinucleotide phosphate in the cytoplasm. 7-methyl-3-oxo-octanoyl-ACPNADP+ oxidoreductase (EC 1.1.1.100), encoded by AYS48_RS04290 or AYS48_RS03075.
- 7-methyl-3-hydroxy-octanoyl-ACP → 7-methyl-trans-oct-2-enoyl-ACP + Water in the cytoplasm. 7-methyl-3-hydroxy-octanoyl-ACP hydro-lyase (EC 4.2.1.59), no gene assigned.
- 7-methyl-trans-oct-2-enoyl-ACP + proton + Nicotinamide adenine dinucleotide - reduced → 7-methyl-octanoyl-ACP + Nicotinamide adenine dinucleotide in the cytoplasm. 7-methyl-trans-oct-2-enoyl-ACPNAD+ oxidoreductase (A-specific) (EC 1.3.1.9), encoded by AYS48_RS01895.
- 7-methyl-octanoyl-ACP + proton + Malonyl-[acyl-carrier protein] → 9-methyl-3-oxo-decanoyl-ACP + acyl carrier protein + Carbon dioxide in the cytoplasm. 7-methyl-octanoyl-ACPmalonyl-[acyl-carrier-protein] C-acyltransferase (decarboxylating) (EC 2.3.1.41), encoded by AYS48_RS01930 and AYS48_RS04280.
- 9-methyl-3-oxo-decanoyl-ACP + proton + Nicotinamide adenine dinucleotide phosphate - reduced ⇌ 9-methyl-3-hydroxy-decanoyl-ACP + Nicotinamide adenine dinucleotide phosphate in the cytoplasm. 9-methyl-3-oxo-decanoyl-ACPNADP+ oxidoreductase (EC 1.1.1.100), encoded by AYS48_RS04290 or AYS48_RS03075.
- 9-methyl-3-hydroxy-decanoyl-ACP → 9-methyl-trans-dec-2-enoyl-ACP + Water in the cytoplasm. 9-methyl-3-hydroxy-decanoyl-ACP hydro-lyase (EC 4.2.1.59), no gene assigned.
- 9-methyl-trans-dec-2-enoyl-ACP + proton + Nicotinamide adenine dinucleotide - reduced → 9-methyl-decanoyl-ACP + Nicotinamide adenine dinucleotide in the cytoplasm. 9-methyl-trans-dec-2-enoyl-ACPNAD+ oxidoreductase (A-specific) (EC 1.3.1.9), encoded by AYS48_RS01895.
- 9-methyl-decanoyl-ACP + proton + Malonyl-[acyl-carrier protein] → 11-methyl-3-oxo-dodecanoyl-ACP + acyl carrier protein + Carbon dioxide in the cytoplasm. 9-methyl-decanoyl-ACPmalonyl-[acyl-carrier-protein] C-acyltransferase (decarboxylating) (EC 2.3.1.41), encoded by AYS48_RS01930 and AYS48_RS04280.
- 11-methyl-3-oxo-dodecanoyl-ACP + proton + Nicotinamide adenine dinucleotide phosphate - reduced ⇌ 11-methyl-3-hydroxy-dodecanoyl-ACP + Nicotinamide adenine dinucleotide phosphate in the cytoplasm. 11-methyl-3-oxo-dodecanoyl-ACPNADP+ oxidoreductase (EC 1.1.1.100), encoded by AYS48_RS04290 or AYS48_RS03075.
- 11-methyl-3-hydroxy-dodecanoyl-ACP → 11-methyl-trans-dodec-2-enoyl-ACP + Water in the cytoplasm. 11-methyl-3-hydroxy-dodecanoyl-ACP hydro-lyase (EC 4.2.1.59), no gene assigned.
- 11-methyl-trans-dodec-2-enoyl-ACP + proton + Nicotinamide adenine dinucleotide - reduced → 11-methyl-dodecanoyl-ACP + Nicotinamide adenine dinucleotide in the cytoplasm. 11-methyl-trans-dodec-2-enoyl-ACPNAD+ oxidoreductase (A-specific) (EC 1.3.1.9), encoded by AYS48_RS01895.
- 11-methyl-dodecanoyl-ACP + proton + Malonyl-[acyl-carrier protein] → 13-methyl-3-oxo-tetra-decanoyl-ACP + acyl carrier protein + Carbon dioxide in the cytoplasm. 11-methyl-dodecanoyl-ACPmalonyl-[acyl-carrier-protein] C-acyltransferase (decarboxylating) (EC 2.3.1.41), encoded by AYS48_RS01930 and AYS48_RS04280.
- 13-methyl-3-oxo-tetra-decanoyl-ACP + proton + Nicotinamide adenine dinucleotide phosphate - reduced ⇌ 13-methyl-3-hydroxy-tetra-decanoyl-ACP + Nicotinamide adenine dinucleotide phosphate in the cytoplasm. 13-methyl-3-oxo-tetra-decanoyl-ACPNADP+ oxidoreductase (EC 1.1.1.100), encoded by AYS48_RS04290 or AYS48_RS03075.
- 13-methyl-3-hydroxy-tetra-decanoyl-ACP → 13-methyl-trans-tetra-dec-2-enoyl-ACP + Water in the cytoplasm. 13-methyl-3-hydroxy-tetra-decanoyl-ACP hydro-lyase (EC 4.2.1.59), no gene assigned.
- 13-methyl-trans-tetra-dec-2-enoyl-ACP + proton + Nicotinamide adenine dinucleotide - reduced → 13-methyl-tetra-decanoyl-ACP + Nicotinamide adenine dinucleotide in the cytoplasm. 13-methyl-trans-tetra-dec-2-enoyl-ACPNAD+ oxidoreductase (A-specific) (EC 1.3.1.9), encoded by AYS48_RS01895.
- 13-methyl-tetra-decanoyl-ACP + proton + Malonyl-[acyl-carrier protein] → 15-methyl-3-oxo-hexa-decanoyl-ACP + acyl carrier protein + Carbon dioxide in the cytoplasm. 13-methyl-tetra-decanoyl-ACPmalonyl-[acyl-carrier-protein] C-acyltransferase (decarboxylating) (EC 2.3.1.41), encoded by AYS48_RS04280 and AYS48_RS01930.
- 15-methyl-3-oxo-hexa-decanoyl-ACP + proton + Nicotinamide adenine dinucleotide phosphate - reduced ⇌ 15-methyl-3-hydroxy-hexa-decanoyl-ACP + Nicotinamide adenine dinucleotide phosphate in the cytoplasm. 15-methyl-3-oxo-hexa-decanoyl-ACPNADP+ oxidoreductase (EC 1.1.1.100), encoded by AYS48_RS04290 or AYS48_RS03075.
- 15-methyl-3-hydroxy-hexa-decanoyl-ACP → 15-methyl-trans-hexa-dec-2-enoyl-ACP + Water in the cytoplasm. 15-methyl-3-hydroxy-hexa-decanoyl-ACP hydro-lyase (EC 4.2.1.59), no gene assigned.
- 15-methyl-trans-hexa-dec-2-enoyl-ACP + proton + Nicotinamide adenine dinucleotide - reduced → 15-methyl-hexa-decanoyl-ACP + Nicotinamide adenine dinucleotide in the cytoplasm. 15-methyl-trans-hexa-dec-2-enoyl-ACPNAD+ oxidoreductase (A-specific) (EC 1.3.1.9), encoded by AYS48_RS01895.
- 2-methylbutanoyl-ACP,2-methylbutyryl-ACP + proton + Malonyl-[acyl-carrier protein] → 4-methyl-3-oxo-hexanoyl-ACP + acyl carrier protein + Carbon dioxide in the cytoplasm. 4-methyl-3-oxo-hexanoyl-ACPmalonyl-[acyl-carrier-protein] C-acyltransferase (decarboxylating) (EC 2.3.1.41), encoded by AYS48_RS04280 and AYS48_RS01930.
- 4-methyl-3-oxo-hexanoyl-ACP + proton + Nicotinamide adenine dinucleotide phosphate - reduced ⇌ 4-methyl-3-hydroxy-hexanoyl-ACP + Nicotinamide adenine dinucleotide phosphate in the cytoplasm. 4-methyl-3-oxo-hexanoyl-ACPNADP+ oxidoreductase (EC 1.1.1.100), encoded by AYS48_RS04290 or AYS48_RS03075.
- 4-methyl-3-hydroxy-hexanoyl-ACP → 4-methyl-trans-hex-2-enoyl-ACP + Water in the cytoplasm. 4-methyl-3-hydroxy-hexanoyl-ACP hydro-lyase (EC 4.2.1.59), no gene assigned.
- 4-methyl-trans-hex-2-enoyl-ACP + proton + Nicotinamide adenine dinucleotide - reduced → 4-methyl-hexanoyl-ACP + Nicotinamide adenine dinucleotide in the cytoplasm. 4-methyl-trans-hex-2-enoyl-ACPNAD+ oxidoreductase (A-specific) (EC 1.3.1.9), encoded by AYS48_RS01895.
- 4-methyl-hexanoyl-ACP + proton + Malonyl-[acyl-carrier protein] → 6-methyl-3-oxo-octanoyl-ACP + acyl carrier protein + Carbon dioxide in the cytoplasm. 4-methyl-hexanoyl-ACPmalonyl-[acyl-carrier-protein] C-acyltransferase (decarboxylating) (EC 2.3.1.41), encoded by AYS48_RS01930 and AYS48_RS04280.
- 6-methyl-3-oxo-octanoyl-ACP + proton + Nicotinamide adenine dinucleotide phosphate - reduced ⇌ 6-methyl-3-hydroxy-octanoyl-ACP + Nicotinamide adenine dinucleotide phosphate in the cytoplasm. 6-methyl-3-oxo-octanoyl-ACPNADP+ oxidoreductase (EC 1.1.1.100), encoded by AYS48_RS04290 or AYS48_RS03075.
- 6-methyl-3-hydroxy-octanoyl-ACP → 6-methyl-trans-oct-2-enoyl-ACP + Water in the cytoplasm. 6-methyl-3-hydroxy-octanoyl-ACP hydro-lyase (EC 4.2.1.59), no gene assigned.
- 6-methyl-trans-oct-2-enoyl-ACP + proton + Nicotinamide adenine dinucleotide - reduced → 6-methyl-octanoyl-ACP + Nicotinamide adenine dinucleotide in the cytoplasm. 6-methyl-trans-oct-2-enoyl-ACPNAD+ oxidoreductase (A-specific) (EC 1.3.1.9), encoded by AYS48_RS01895.
- 6-methyl-octanoyl-ACP + proton + Malonyl-[acyl-carrier protein] → 8-methyl-3-oxo-decanoyl-ACP + acyl carrier protein + Carbon dioxide in the cytoplasm. 6-methyl-octanoyl-ACPmalonyl-[acyl-carrier-protein] C-acyltransferase (decarboxylating) (EC 2.3.1.41), encoded by AYS48_RS04280 and AYS48_RS01930.
- 8-methyl-3-oxo-decanoyl-ACP + proton + Nicotinamide adenine dinucleotide phosphate - reduced ⇌ 8-methyl-3-hydroxy-decanoyl-ACP + Nicotinamide adenine dinucleotide phosphate in the cytoplasm. 8-methyl-3-oxo-decanoyl-ACPNADP+ oxidoreductase (EC 1.1.1.100), encoded by AYS48_RS03075 or AYS48_RS04290.
- 8-methyl-3-hydroxy-decanoyl-ACP → 8-methyl-trans-dec-2-enoyl-ACP + Water in the cytoplasm. 8-methyl-3-hydroxy-decanoyl-ACP hydro-lyase (EC 4.2.1.59), no gene assigned.
- 8-methyl-trans-dec-2-enoyl-ACP + proton + Nicotinamide adenine dinucleotide - reduced → 8-methyl-decanoyl-ACP + Nicotinamide adenine dinucleotide in the cytoplasm. 8-methyl-trans-dec-2-enoyl-ACPNAD+ oxidoreductase (A-specific) (EC 1.3.1.9), encoded by AYS48_RS01895.
- 8-methyl-decanoyl-ACP + proton + Malonyl-[acyl-carrier protein] → 10-methyl-3-oxo-dodecanoyl-ACP + acyl carrier protein + Carbon dioxide in the cytoplasm. 8-methyl-decanoyl-ACPmalonyl-[acyl-carrier-protein] C-acyltransferase (decarboxylating) (EC 2.3.1.41), encoded by AYS48_RS04280 and AYS48_RS01930.
- 10-methyl-3-oxo-dodecanoyl-ACP + proton + Nicotinamide adenine dinucleotide phosphate - reduced ⇌ 10-methyl-3-hydroxy-dodecanoyl-ACP + Nicotinamide adenine dinucleotide phosphate in the cytoplasm. 10-methyl-3-oxo-dodecanoyl-ACPNADP+ oxidoreductase (EC 1.1.1.100), encoded by AYS48_RS04290 or AYS48_RS03075.
- 10-methyl-3-hydroxy-dodecanoyl-ACP → 10-methyl-trans-dodec-2-enoyl-ACP + Water in the cytoplasm. 10-methyl-3-hydroxy-dodecanoyl-ACP hydro-lyase (EC 4.2.1.59), no gene assigned.
- 10-methyl-trans-dodec-2-enoyl-ACP + proton + Nicotinamide adenine dinucleotide - reduced → 10-methyl-dodecanoyl-ACP + Nicotinamide adenine dinucleotide in the cytoplasm. 10-methyl-trans-dodec-2-enoyl-ACPNAD+ oxidoreductase (A-specific) (EC 1.3.1.9), encoded by AYS48_RS01895.
- 10-methyl-dodecanoyl-ACP + proton + Malonyl-[acyl-carrier protein] → 12-methyl-3-oxo-tetra-decanoyl-ACP + acyl carrier protein + Carbon dioxide in the cytoplasm. 10-methyl-dodecanoyl-ACPmalonyl-[acyl-carrier-protein] C-acyltransferase (decarboxylating) (EC 2.3.1.41), encoded by AYS48_RS01930 and AYS48_RS04280.
- 12-methyl-3-oxo-tetra-decanoyl-ACP + proton + Nicotinamide adenine dinucleotide phosphate - reduced ⇌ 12-methyl-3-hydroxy-tetra-decanoyl-ACP + Nicotinamide adenine dinucleotide phosphate in the cytoplasm. 12-methyl-3-oxo-tetra-decanoyl-ACPNADP+ oxidoreductase (EC 1.1.1.100), encoded by AYS48_RS04290 or AYS48_RS03075.
- 12-methyl-3-hydroxy-tetra-decanoyl-ACP → 12-methyl-trans-tetra-dec-2-enoyl-ACP + Water in the cytoplasm. 12-methyl-3-hydroxy-tetra-decanoyl-ACP hydro-lyase (EC 4.2.1.59), no gene assigned.
- 12-methyl-trans-tetra-dec-2-enoyl-ACP + proton + Nicotinamide adenine dinucleotide - reduced → 12-methyl-tetra-decanoyl-ACP + Nicotinamide adenine dinucleotide in the cytoplasm. 12-methyl-trans-tetra-dec-2-enoyl-ACPNAD+ oxidoreductase (A-specific) (EC 1.3.1.9), encoded by AYS48_RS01895.
- 12-methyl-tetra-decanoyl-ACP + proton + Malonyl-[acyl-carrier protein] → 14-methyl-3-oxo-hexa-decanoyl-ACP + acyl carrier protein + Carbon dioxide in the cytoplasm. 12-methyl-tetra-decanoyl-ACPmalonyl-[acyl-carrier-protein] C-acyltransferase (decarboxylating) (EC 2.3.1.41), encoded by AYS48_RS04280 and AYS48_RS01930.
- 14-methyl-3-oxo-hexa-decanoyl-ACP + proton + Nicotinamide adenine dinucleotide phosphate - reduced ⇌ 14-methyl-3-hydroxy-hexa-decanoyl-ACP + Nicotinamide adenine dinucleotide phosphate in the cytoplasm. 14-methyl-3-oxo-hexa-decanoyl-ACPNADP+ oxidoreductase (EC 1.1.1.100), encoded by AYS48_RS03075 or AYS48_RS04290.
- 14-methyl-3-hydroxy-hexa-decanoyl-ACP → 14-methyl-trans-hexa-dec-2-enoyl-ACP + Water in the cytoplasm. 14-methyl-3-hydroxy-hexa-decanoyl-ACP hydro-lyase (EC 4.2.1.59), no gene assigned.
- 14-methyl-trans-hexa-dec-2-enoyl-ACP + proton + Nicotinamide adenine dinucleotide - reduced → 14-methyl-hexa-decanoyl-ACP + Nicotinamide adenine dinucleotide in the cytoplasm. 14-methyl-trans-hexa-dec-2-enoyl-ACPNAD+ oxidoreductase (A-specific) (EC 1.3.1.9), encoded by AYS48_RS01895.
- 10-methyl-trans-undec-2-enoyl-ACP + proton + Nicotinamide adenine dinucleotide - reduced → 10-methyl-undecanoyl-ACP + Nicotinamide adenine dinucleotide in the cytoplasm. 10-methyl-trans-undec-2-enoyl-ACPNAD+ oxidoreductase (A-specific) (EC 1.3.1.9), encoded by AYS48_RS01895.
- 10-methyl-undecanoyl-ACP + proton + Malonyl-[acyl-carrier protein] → 12-methyl-3-oxo-tridecanoyl-ACP + acyl carrier protein + Carbon dioxide in the cytoplasm. 10-methyl-undecanoyl-ACPmalonyl-[acyl-carrier-protein] C-acyltransferase (decarboxylating) (EC 2.3.1.41), encoded by AYS48_RS04280 and AYS48_RS01930.
- 12-methyl-3-oxo-tridecanoyl-ACP + proton + Nicotinamide adenine dinucleotide phosphate - reduced ⇌ 12-methyl-3-hydroxy-tridecanoyl-ACP + Nicotinamide adenine dinucleotide phosphate in the cytoplasm. 12-methyl-3-oxo-tridecanoyl-ACPNADP+ oxidoreductase (EC 1.1.1.100), encoded by AYS48_RS03075 or AYS48_RS04290.
- 12-methyl-trans-tridec-2-enoyl-ACP + proton + Nicotinamide adenine dinucleotide - reduced → 12-methyl-tridecanoyl-ACP + Nicotinamide adenine dinucleotide in the cytoplasm. 12-methyl-trans-tridec-2-enoyl-ACPNAD+ oxidoreductase (A-specific) (EC 1.3.1.9), encoded by AYS48_RS01895.
- 12-methyl-tridecanoyl-ACP + proton + Malonyl-[acyl-carrier protein] → 14-methyl-3-oxo-pentadecanoyl-ACP + acyl carrier protein + Carbon dioxide in the cytoplasm. 12-methyl-tridecanoyl-ACPmalonyl-[acyl-carrier-protein] C-acyltransferase (decarboxylating) (EC 2.3.1.41), encoded by AYS48_RS04280 and AYS48_RS01930.
- 14-methyl-3-oxo-pentadecanoyl-ACP + proton + Nicotinamide adenine dinucleotide phosphate - reduced ⇌ 14-methyl-3-hydroxy-pentadecanoyl-ACP + Nicotinamide adenine dinucleotide phosphate in the cytoplasm. 14-methyl-3-oxo-pentadecanoyl-ACPNADP+ oxidoreductase (EC 1.1.1.100), encoded by AYS48_RS03075 or AYS48_RS04290.
- 14-methyl-trans-pentadec-2-enoyl-ACP + proton + Nicotinamide adenine dinucleotide - reduced → 14-methyl-pentadecanoyl-ACP + Nicotinamide adenine dinucleotide in the cytoplasm. 14-methyl-trans-pentadec-2-enoyl-ACPNAD+ oxidoreductase (A-specific) (EC 1.3.1.9), encoded by AYS48_RS01895.
- proton + Nicotinamide adenine dinucleotide - reduced + trans-Hexadec-2-enoyl-[acyl-carrier protein] → Nicotinamide adenine dinucleotide + Palmitoyl-ACP (n-C16:0ACP) in the cytoplasm. enoyl-[acyl-carrier-protein] reductase (NADH) (n-C16:0) (EC 1.3.1.9), encoded by AYS48_RS01895.
- proton + Malonyl-[acyl-carrier protein] + Palmitoyl-ACP (n-C16:0ACP) → 3-Oxooctadecanoyl-[acyl-carrier protein] + acyl carrier protein + Carbon dioxide in the cytoplasm. 3-oxoacyl-[acyl-carrier-protein] synthase (n-C18:0) (EC 2.3.1.41), encoded by AYS48_RS01930 and AYS48_RS04280.
- 3-Oxooctadecanoyl-[acyl-carrier protein] + proton + Nicotinamide adenine dinucleotide phosphate - reduced ⇌ (R)-3-Hydroxyoctadecanoyl-[acyl-carrier protein] + Nicotinamide adenine dinucleotide phosphate in the cytoplasm. 3-oxoacyl-[acyl-carrier-protein] reductase (n-C18:0) (EC 1.1.1.100), encoded by AYS48_RS03075 or AYS48_RS04290.
- proton + Nicotinamide adenine dinucleotide - reduced + trans-octadec-2-enoyl-[acyl-carrier protein] → Nicotinamide adenine dinucleotide + Octadecanoyl-ACP (n-C18:0ACP) in the cytoplasm. enoyl-[acyl-carrier-protein] reductase (NADH) (n-C18:0) (EC 1.3.1.9), encoded by AYS48_RS01895.
- 4-methyl-trans-pent-2-enoyl-ACP + proton + Nicotinamide adenine dinucleotide - reduced → 4-methyl-pentanoyl-ACP + Nicotinamide adenine dinucleotide in the cytoplasm. 4-methyl-trans-pent-2-enoyl-ACPNAD+ oxidoreductase (A-specific) (EC 1.3.1.9), encoded by AYS48_RS01895.
- 4-methyl-pentanoyl-ACP + proton + Malonyl-[acyl-carrier protein] → 6-methyl-3-oxo-heptanoyl-ACP + acyl carrier protein + Carbon dioxide in the cytoplasm. 4-methyl-pentanoyl-ACPmalonyl-[acyl-carrier-protein] C-acyltransferase (decarboxylating) (EC 2.3.1.41), encoded by AYS48_RS04280 and AYS48_RS01930.
- 6-methyl-3-oxo-heptanoyl-ACP + proton + Nicotinamide adenine dinucleotide phosphate - reduced ⇌ 6-methyl-3-hydroxy-heptanoyl-ACP + Nicotinamide adenine dinucleotide phosphate in the cytoplasm. 6-methyl-3-oxo-heptanoyl-ACPNADP+ oxidoreductase (EC 1.1.1.100), encoded by AYS48_RS04290 or AYS48_RS03075.
- 6-methyl-trans-hept-2-enoyl-ACP + proton + Nicotinamide adenine dinucleotide - reduced → 6-methyl-heptanoyl-ACP + Nicotinamide adenine dinucleotide in the cytoplasm. 6-methyl-trans-hept-2-enoyl-ACPNAD+ oxidoreductase (A-specific) (EC 1.3.1.9), encoded by AYS48_RS01895.
- 6-methyl-heptanoyl-ACP + proton + Malonyl-[acyl-carrier protein] → 8-methyl-3-oxo-nonanoyl-ACP + acyl carrier protein + Carbon dioxide in the cytoplasm. 6-methyl-heptanoyl-ACPmalonyl-[acyl-carrier-protein] C-acyltransferase (decarboxylating) (EC 2.3.1.41), encoded by AYS48_RS01930 and AYS48_RS04280.
- 8-methyl-3-oxo-nonanoyl-ACP + proton + Nicotinamide adenine dinucleotide phosphate - reduced ⇌ 8-methyl-3-hydroxy-nonanoyl-ACP + Nicotinamide adenine dinucleotide phosphate in the cytoplasm. 8-methyl-3-oxo-nonanoyl-ACPNADP+ oxidoreductase (EC 1.1.1.100), encoded by AYS48_RS03075 or AYS48_RS04290.
- 8-methyl-trans-non-2-enoyl-ACP + proton + Nicotinamide adenine dinucleotide - reduced → 8-methyl-nonanoyl-ACP + Nicotinamide adenine dinucleotide in the cytoplasm. 8-methyl-trans-non-2-enoyl-ACPNAD+ oxidoreductase (A-specific) (EC 1.3.1.9), encoded by AYS48_RS01895.
- 8-methyl-nonanoyl-ACP + proton + Malonyl-[acyl-carrier protein] → 10-methyl-3-oxo-undecanoyl-ACP + acyl carrier protein + Carbon dioxide in the cytoplasm. 8-methyl-nonanoyl-ACPmalonyl-[acyl-carrier-protein] C-acyltransferase (decarboxylating) (EC 2.3.1.41), encoded by AYS48_RS04280 and AYS48_RS01930.
- 10-methyl-3-oxo-undecanoyl-ACP + proton + Nicotinamide adenine dinucleotide phosphate - reduced ⇌ 10-methyl-3-hydroxy-undecanoyl-ACP + Nicotinamide adenine dinucleotide phosphate in the cytoplasm. 10-methyl-3-oxo-undecanoyl-ACPNADP+ oxidoreductase (EC 1.1.1.100), encoded by AYS48_RS04290 or AYS48_RS03075.
- ATP + Coenzyme A + tetradecanoate (n-C14:0) → AMP + Diphosphate + Tetradecanoyl-CoA (n-C14:0CoA) in the cytoplasm. Fatty-Acid- Coenzyme A Ligase (Tetradecanoate) (EC 6.2.1.3), no gene assigned.
- Acetyl-ACP + proton + Malonyl-[acyl-carrier protein] → acyl carrier protein + Acetoacetyl-ACP + Carbon dioxide in the cytoplasm. beta-ketoacyl-ACP synthase (EC 2.3.1.41), encoded by AYS48_RS04280 and AYS48_RS01930.
- Acetoacetyl-ACP + proton + Nicotinamide adenine dinucleotide phosphate - reduced ⇌ (3R)-3-Hydroxyacyl-[acyl-carrier protein] + Nicotinamide adenine dinucleotide phosphate in the cytoplasm. 3-oxoacyl-[acyl-carrier-protein] reductase (n-C4:0) (EC 1.1.1.100), encoded by AYS48_RS04290 or AYS48_RS03075 or WP_001160878.1.
- (3R)-3-Hydroxyacyl-[acyl-carrier protein] → But-2-enoyl-[acyl-carrier protein] + Water in the cytoplasm. 3-hydroxyacyl-[acyl-carrier-protein] dehydratase (n-C4:0) (EC 4.2.1.59), no gene assigned.
- But-2-enoyl-[acyl-carrier protein] + proton + Nicotinamide adenine dinucleotide - reduced → Butyryl-ACP (n-C4:0ACP) + Nicotinamide adenine dinucleotide in the cytoplasm. enoyl-[acyl-carrier-protein] reductase (NADH) (n-C4:0) (EC 1.3.1.9), encoded by AYS48_RS01895.
- Butyryl-ACP (n-C4:0ACP) + proton + Malonyl-[acyl-carrier protein] → 3-Oxohexanoyl-[acyl-carrier protein] + acyl carrier protein + Carbon dioxide in the cytoplasm. 3-oxoacyl-[acyl-carrier-protein] synthase (n-C6:0) (EC 2.3.1.41), encoded by AYS48_RS01930 and AYS48_RS04280.
- 3-Oxohexanoyl-[acyl-carrier protein] + proton + Nicotinamide adenine dinucleotide phosphate - reduced ⇌ (R)-3-Hydroxyhexanoyl-[acyl-carrier protein] + Nicotinamide adenine dinucleotide phosphate in the cytoplasm. 3-oxoacyl-[acyl-carrier-protein] reductase (n-C6:0) (EC 1.1.1.100), encoded by AYS48_RS04290 or AYS48_RS03075 or WP_001160878.1.
- (R)-3-Hydroxyhexanoyl-[acyl-carrier protein] → Water + trans-Hex-2-enoyl-[acyl-carrier protein] in the cytoplasm. 3-hydroxyacyl-[acyl-carrier-protein] dehydratase (n-C6:0) (EC 4.2.1.59), no gene assigned.
- proton + Nicotinamide adenine dinucleotide - reduced + trans-Hex-2-enoyl-[acyl-carrier protein] → Hexanoyl-ACP (n-C6:0ACP) + Nicotinamide adenine dinucleotide in the cytoplasm. enoyl-[acyl-carrier-protein] reductase (NADH) (n-C6:0) (EC 1.3.1.9), encoded by AYS48_RS01895.
- proton + Hexanoyl-ACP (n-C6:0ACP) + Malonyl-[acyl-carrier protein] → 3-Oxooctanoyl-[acyl-carrier protein] + acyl carrier protein + Carbon dioxide in the cytoplasm. 3-oxoacyl-[acyl-carrier-protein] synthase (n-C8:0) (EC 2.3.1.41), encoded by AYS48_RS01930 and AYS48_RS04280.
- 3-Oxooctanoyl-[acyl-carrier protein] + proton + Nicotinamide adenine dinucleotide phosphate - reduced ⇌ (R)-3-Hydroxyoctanoyl-[acyl-carrier protein] + Nicotinamide adenine dinucleotide phosphate in the cytoplasm. 3-oxoacyl-[acyl-carrier-protein] reductase (n-C8:0) (EC 1.1.1.100), encoded by AYS48_RS03075 or AYS48_RS04290 or WP_001160878.1.
- (R)-3-Hydroxyoctanoyl-[acyl-carrier protein] → Water + trans-Oct-2-enoyl-[acyl-carrier protein] in the cytoplasm. 3-hydroxyacyl-[acyl-carrier-protein] dehydratase (n-C8:0) (EC 4.2.1.59), no gene assigned.
- proton + Nicotinamide adenine dinucleotide - reduced + trans-Oct-2-enoyl-[acyl-carrier protein] → Nicotinamide adenine dinucleotide + Octanoyl-ACP (n-C8:0ACP) in the cytoplasm. enoyl-[acyl-carrier-protein] reductase (NADH) (n-C8:0) (EC 1.3.1.9), encoded by AYS48_RS01895.
- proton + Malonyl-[acyl-carrier protein] + Octanoyl-ACP (n-C8:0ACP) → 3-Oxodecanoyl-[acyl-carrier protein] + acyl carrier protein + Carbon dioxide in the cytoplasm. 3-oxoacyl-[acyl-carrier-protein] synthase (n-C10:0) (EC 2.3.1.41), encoded by AYS48_RS01930 and AYS48_RS04280.
- 3-Oxodecanoyl-[acyl-carrier protein] + proton + Nicotinamide adenine dinucleotide phosphate - reduced ⇌ (R)-3-Hydroxydecanoyl-[acyl-carrier protein] + Nicotinamide adenine dinucleotide phosphate in the cytoplasm. 3-oxoacyl-[acyl-carrier-protein] reductase (n-C10:0) (EC 1.1.1.100), encoded by AYS48_RS03075 or AYS48_RS04290 or WP_001160878.1.
- (R)-3-Hydroxydecanoyl-[acyl-carrier protein] → Water + trans-Dec-2-enoyl-[acyl-carrier protein] in the cytoplasm. 3-hydroxyacyl-[acyl-carrier-protein] dehydratase (n-C10:0) (EC 4.2.1.59), no gene assigned.
- proton + Nicotinamide adenine dinucleotide - reduced + trans-Dec-2-enoyl-[acyl-carrier protein] → Decanoyl-ACP (n-C10:0ACP) + Nicotinamide adenine dinucleotide in the cytoplasm. enoyl-[acyl-carrier-protein] reductase (NADH) (n-C10:0) (EC 1.3.1.9), encoded by AYS48_RS01895.
- Decanoyl-ACP (n-C10:0ACP) + proton + Malonyl-[acyl-carrier protein] → 3-Oxododecanoyl-[acyl-carrier protein] + acyl carrier protein + Carbon dioxide in the cytoplasm. 3-oxoacyl-[acyl-carrier-protein] synthase (n-C12:0) (EC 2.3.1.41), encoded by AYS48_RS04280 and AYS48_RS01930.
- 3-Oxododecanoyl-[acyl-carrier protein] + proton + Nicotinamide adenine dinucleotide phosphate - reduced ⇌ (R)-3-Hydroxydodecanoyl-[acyl-carrier protein] + Nicotinamide adenine dinucleotide phosphate in the cytoplasm. 3-oxoacyl-[acyl-carrier-protein] reductase (n-C12:0) (EC 1.1.1.100), encoded by AYS48_RS04290 or AYS48_RS03075 or WP_001160878.1.
- (R)-3-Hydroxydodecanoyl-[acyl-carrier protein] → Water + trans-Dodec-2-enoyl-[acyl-carrier protein] in the cytoplasm. 3-hydroxyacyl-[acyl-carrier-protein] dehydratase (n-C12:0) (EC 4.2.1.59), no gene assigned.
- proton + Nicotinamide adenine dinucleotide - reduced + trans-Dodec-2-enoyl-[acyl-carrier protein] → Dodecanoyl-ACP (n-C12:0ACP) + Nicotinamide adenine dinucleotide in the cytoplasm. enoyl-[acyl-carrier-protein] reductase (NADH) (n-C12:0) (EC 1.3.1.9), encoded by AYS48_RS01895.
- Dodecanoyl-ACP (n-C12:0ACP) + proton + Malonyl-[acyl-carrier protein] → 3-Oxotetradecanoyl-[acyl-carrier protein] + acyl carrier protein + Carbon dioxide in the cytoplasm. 3-oxoacyl-[acyl-carrier-protein] synthase (n-C14:0) (EC 2.3.1.41), encoded by AYS48_RS01930 and AYS48_RS04280.
- 3-Oxotetradecanoyl-[acyl-carrier protein] + proton + Nicotinamide adenine dinucleotide phosphate - reduced ⇌ (R)-3-Hydroxytetradecanoyl-[acyl-carrier protein] + Nicotinamide adenine dinucleotide phosphate in the cytoplasm. 3-oxoacyl-[acyl-carrier-protein] reductase (n-C14:0) (EC 1.1.1.100), encoded by AYS48_RS04290 or AYS48_RS03075 or WP_001160878.1.
- (R)-3-Hydroxytetradecanoyl-[acyl-carrier protein] → Water + trans-Tetradec-2-enoyl-[acyl-carrier protein] in the cytoplasm. 3-hydroxyacyl-[acyl-carrier-protein] dehydratase (n-C14:0) (EC 4.2.1.59), no gene assigned.
- proton + Nicotinamide adenine dinucleotide - reduced + trans-Tetradec-2-enoyl-[acyl-carrier protein] → Myristoyl-ACP (n-C14:0ACP) + Nicotinamide adenine dinucleotide in the cytoplasm. enoyl-[acyl-carrier-protein] reductase (NADH) (n-C14:0) (EC 1.3.1.9), encoded by AYS48_RS01895.
- proton + Malonyl-[acyl-carrier protein] + Myristoyl-ACP (n-C14:0ACP) → 3-Oxohexadecanoyl-[acyl-carrier protein] + acyl carrier protein + Carbon dioxide in the cytoplasm. 3-oxoacyl-[acyl-carrier-protein] synthase (n-C16:0) (EC 2.3.1.41), encoded by AYS48_RS01930 and AYS48_RS04280.
- 3-Oxohexadecanoyl-[acyl-carrier protein] + proton + Nicotinamide adenine dinucleotide phosphate - reduced ⇌ R-3-hydroxypalmitoyl-[acyl-carrier protein] + Nicotinamide adenine dinucleotide phosphate in the cytoplasm. 3-oxoacyl-[acyl-carrier-protein] reductase (n-C16:0) (EC 1.1.1.100), encoded by AYS48_RS04290 or AYS48_RS03075 or WP_001160878.1.
- Acetoacetyl-ACP + 23 proton + 7 Malonyl-[acyl-carrier protein] + 16 Nicotinamide adenine dinucleotide phosphate - reduced → 7 acyl carrier protein + 7 Carbon dioxide + 8 Water + 16 Nicotinamide adenine dinucleotide phosphate + Octadecanoyl-ACP (n-C18:0ACP) in the cytoplasm. Fatty acid biosynthesis (n-C18:0), no gene assigned.
- 3-Oxostearoyl-ACP + proton + Nicotinamide adenine dinucleotide phosphate - reduced → 3-Hydroxystearoyl-ACP + Nicotinamide adenine dinucleotide phosphate in the cytoplasm. Fatty Acid Synthase Polyunsaturated Fatty Acid Biosynthesis (EC 2.3.1.85), encoded by WP_001160878.1.

Genes: AYS48_RS03075, AYS48_RS04290, WP_001160878.1, AYS48_RS01930, AYS48_RS04280, AYS48_RS01895